# Sulfur cycle - Paracoccus ferrooxidans
KEGG pathway pfeo01320
Organism: Paracoccus ferrooxidans (Prokaryotes > Bacteria > Alphaproteobacteria > Paracoccus)
Projected from a reference pathway through KEGG orthologs, so not all of it need apply to this organism.
Class: Pathway map

[Assimilatory sulfate reduction, sulfate => H2S (module M00176, partly present)]
1. Sulfate => Adenylyl sulfate. ATP + Sulfate <=> Diphosphate + Adenylyl sulfate (R00529, EC 2.7.7.4). Catalysed by bifunctional enzyme CysN/CysC: cysN (E3U26_22930); sulfate adenylyltransferase subunit 2: cysD (E3U26_22925).
2. Adenylyl sulfate => 3'-Phosphoadenylyl sulfate. ATP + Adenylyl sulfate <=> ADP + 3'-Phosphoadenylyl sulfate (R00509, EC 2.7.1.25). Catalysed by bifunctional enzyme CysN/CysC: cysN.
3. 3'-Phosphoadenylyl sulfate => Sulfite. Thioredoxin + 3'-Phosphoadenylyl sulfate <=> Thioredoxin disulfide + Sulfite + Adenosine 3',5'-bisphosphate (R02021, EC 1.8.4.8). Catalysed by phosphoadenosine phosphosulfate reductase: E3U26_10900.
4. Sulfite => Hydrogen sulfide. Hydrogen sulfide + 3 NADP+ + 3 H2O <=> Sulfite + 3 NADPH + 3 H+ (R00858, EC 1.8.1.2). Catalysed by sulfite reductase (NADPH) hemoprotein beta-component: E3U26_10895.

[Further reactions]
* Thiosulfate => Sulfate. Thiosulfate + 5 H2O + 8 Ferricytochrome c <=> 2 Sulfate + 8 Ferrocytochrome c + 10 H+ (R10151). Catalysed by L-cysteine S-thiosulfotransferase: soxA (E3U26_22145); L-cysteine S-thiosulfotransferase: soxX (E3U26_22130); S-sulfosulfanyl-L-cysteine sulfohydrolase: soxB (E3U26_22150); sulfane dehydrogenase subunit SoxC: soxC (E3U26_13695), soxC (E3U26_22155); sulfur-oxidizing protein SoxZ: soxZ (E3U26_22140); S-disulfanyl-L-cysteine oxidoreductase SoxD: E3U26_13700, E3U26_22160.
* Hydrogen sulfide => Sulfur. Hydrogen sulfide + 2 Ferricytochrome c <=> Sulfur + 2 Ferrocytochrome c + 2 H+ (R09499, EC 1.8.2.3). Catalysed by sulfide dehydrogenase [flavocytochrome c] flavoprotein chain: E3U26_22170.
* Hydrogen sulfide => L-Cysteine. O-Acetyl-L-serine + Hydrogen sulfide <=> L-Cysteine + Acetate (R00897, EC 2.5.1.47). Catalysed by cysteine synthase: E3U26_07370, E3U26_19160.

[Modules complete in this genome]
* Cysteine biosynthesis, serine => cysteine (M00021)
* Sulfur oxidation, SOX system, thiosulfate => sulfate (M00595)
